Pentose phosphate pathway in Helicobacter pylori Shi112
Subsystem of 1163740.3 (emmamglass/PATHGENN), a genome-scale metabolic model of Helicobacter pylori Shi112. It holds 14 reactions and 14 genes.
The model file names no subsystems; reactions are grouped by the subsystem or pathway that their identifiers have in BiGG, VMH, KEGG or MetaCyc, so a group may be only a fragment of its pathway.
The model names genes by KEGG entries, such as hhp:HPSH112_06380. These are probably homologs, not this organism's own genes.

reaction | equation | compartment | EC | gene rule | PMID
rxn34262_c: Phosphoglucomutase | Ribose 1-phosphate ⇌ alpha-D-Ribose 5-phosphate | cytosol | 5.4.2.2, 5.4.2.7 | hhp:HPSH112_06380 or stur:STURON_00823 or hhp:HPSH112_05870 | -
rxn34273_c: Transketolase | D-Xylulose5-phosphate + alpha-D-Ribose 5-phosphate ⇌ Glyceraldehyde3-phosphate + Sedoheptulose7-phosphate | cytosol | 2.2.1.1 | hhp:HPSH112_02070 | -
rxn00784_c: 2-Deoxy-D-Ribose-5-Phosphate Acetaldehyde-Lyase (D-Glyceraldehyde-3-Phosphate-Forming) | deoxyribose-5-phosphate ⇌ Acetaldehyde + Glyceraldehyde3-phosphate | cytosol | 4.1.2.4 | tid:Thein_0176 | -
rxn33318_c: Transaldolase | Glyceraldehyde3-phosphate + Sedoheptulose7-phosphate ⇌ D-fructose-6-phosphate + D-Erythrose4-phosphate | cytosol | 2.2.1.2 | hhp:HPSH112_07570 | -
rxn27536_c: D-Fructose 6-phosphate:D-glyceraldehyde-3-phosphate glycolaldehyde transferase | D-Xylulose5-phosphate + D-Erythrose4-phosphate ⇌ Glyceraldehyde3-phosphate + 6-O-phosphonato-beta-D-fructofuranose | cytosol | 2.2.1.1 | hhp:HPSH112_02070 | -
rxn03884_c: 2-Dehydro-3-Deoxy-D-Gluconate-6-Phosphate D-Glyceraldehyde-3-Phosphate-Lyase | 2-Keto-3-deoxy-6-phosphogluconate ⇌ Pyruvate + Glyceraldehyde3-phosphate | cytosol | 4.1.2.-, 4.1.2.14 | hhp:HPSH112_05435 | -
rxn01986_c: 2-Deoxy-D-ribose 1-phosphate 1,5-phosphomutase | deoxyribose-1-phosphate ⇌ deoxyribose-5-phosphate | cytosol | 5.4.2.7 | hhp:HPSH112_05870 | -
rxn38284_c: 5-phosphoribose isomerase | ribose-5-phosphate ⇌ D-Ribulose5-phosphate | cytosol | 5.3.1.6 | hhp:HPSH112_04160 | -
rxn38009_c: Phosphogluconate Dehydrogenase (Decarboxylating) | 6-Phospho-D-gluconate + NADP ⇌ D-Ribulose5-phosphate + NADPH + CO2 | cytosol | 1.1.1.351, 1.1.1.44 | snu:SPNA45_01674 | -
rxn28146_c: Erythrose-4-Phosphate Epimerase | D-Ribulose5-phosphate ⇌ D-Xylulose5-phosphate | cytosol | 5.1.3.1 | hhp:HPSH112_07855 | -
rxn38115_c: 6-phosphoglucose dehydrogenase | NADP + beta-D-Glucose 6-phosphate ⇌ 6-phospho-D-glucono-1-5-lactone + NADPH + H+ | cytosol | 1.1.1.49 | hhp:HPSH112_05445 | -
rxn19018_c: 6-Phosphogluconolactonase | H2O + 6-phospho-D-glucono-1-5-lactone ⇌ H+ + 6-Phospho-D-gluconate | cytosol | 3.1.1.31 | hhp:HPSH112_05450 | -
rxn15296_c: 6-Phospho-D-gluconate hydro-lyase(2-dehydro-3-deoxy-6-phospho-D-gluconate-forming) | 6-Phospho-D-gluconate → 2-Dehydro-3-deoxy-D-galactonate 6-phosphate + H2O | cytosol | 4.2.1.12 | hhp:HPSH112_05440 | -
rxn38273_c: 5-phosphoribose pyrophosphorylase | ATP + ribose-5-phosphate ⇌ AMP + H+ + PRPP | cytosol | 2.7.6.1 | hpo:HMPREF4655_20858 | -